Generated from BioCyc Pathway/Genome Database (bioasp/shogen): Phenylalanine metabolism
Organism: an organism or community that the file does not name
3 reactions.
The model file names no subsystems; reactions are grouped by the subsystem or pathway that their identifiers have in BiGG, VMH, KEGG or MetaCyc, so a group may be only a fragment of its pathway.

reaction | equation | compartment | EC | gene rule | PMID
(3S)-3-hydroxyacyl-CoA hydro-lyase | 3-hydroxyadipyl-CoA: C27H39N7O20P3S <-> 2,3-dehydroadipyl-CoA: C27H37N7O19P3S + H2O: H2O | CCO-CYTOSOL | - | - | -
L-Phenylalanine:2-oxoglutarate aminotransferase | 2-oxo-3-phenylpropanoate: C9H7O3 + L-glutamate: C5H8NO4 <-> L-phenylalanine: C9H11NO2 + 2-oxoglutarate: C5H4O5 | CCO-CYTOSOL | - | - | -
Phenylpyruvate keto-enol-isomerase | 2-oxo-3-phenylpropanoate: C9H7O3 -> enol-phenylpyruvate: C9H7O3 | CCO-CYTOSOL | - | - | -